618.3 (emmamglass/ProbioticsAndWomensHealth): Tryptophan metabolism
Organism: Serratia odorifera
13 reactions and 23 genes.
The model file names no subsystems; reactions are grouped by the subsystem or pathway that their identifiers have in BiGG, VMH, KEGG or MetaCyc, so a group may be only a fragment of its pathway.
Gene identifiers with a prefix, such as sof:NCTC11214_05646, appear to be sequence matches in KEGG and can belong to other species.

- NAD + CoA + 2-Oxoadipate <=> NADH + CO2 + Glutaryl-CoA in the cytosol. 2-Oxoadipate Dehydrogenase Complex (EC 1.2.4.2, 1.8.1.4, 2.3.1.61), encoded by sof:NCTC11214_05646.
- o-Aminomuconate + H2O => 4-Oxalocrotonate + NH3 in the cytosol. 2-Aminomuconate Aminohydrolase (EC 3.5.99.5), encoded by lrz:BJI69_00890 or mvd:AWU67_16695 or ctm:Cabther_A0369 or sufl:FIL70_14010 or crz:D1345_11505.
- Indole-3-acetamide + H2O => Indoleacetate + NH3 in the cytosol. Indole Acetamide Hydrolase (EC 3.5.1.4), encoded by fri:FraEuI1c_4979 or lagg:B0E33_10030 or cad:Curi_c17470 or vei:Veis_0353.
- Indoleacetaldehyde + H2O + NAD <=> NADH + 2 H+ + Indoleacetate in the cytosol. Indole-3-acetaldehyde:NAD+ oxidoreductase (EC 1.2.1.3), encoded by cste:H3L98_00110 or sof:NCTC11214_00930 or gqu:AWC35_03900 or sld:T261_0279.
- 3-Indoleacetonitrile + 2 H2O <=> NH3 + Indoleacetate in the cytosol. 3-Indoleacetonitrile aminohydrolase (EC 3.5.5.1), encoded by pat:Patl_0189.
- 5-Hydroxyindoleacetaldehyde + H2O + NAD <=> 5-Hydroxyindoleacetate + NADH + 2 H+ in the cytosol. 5-Hydroxyindoleacetaldehyde:NAD+ oxidoreductase (EC 1.2.1.3), encoded by cste:H3L98_00110 or sof:NCTC11214_00930 or gqu:AWC35_03900 or sld:T261_0279.
- Indolepyruvate + H+ <=> CO2 + Indoleacetaldehyde in the cytosol. Indolepyruvate Decarboxylase (EC 4.1.1.43, 4.1.1.74), encoded by sof:NCTC11214_03262 or bob:GN304_01255.
- L-Tryptophan + H2O <=> indol + NH3 + Pyruvate in the cytosol. L-Tryptophan Indole-Lyase (Deaminating; Pyruvate-Forming) (EC 4.1.99.1), encoded by sof:NCTC11214_00995.
- L-Tryptophan + H+ => Tryptamine + CO2 in the cytosol. Aromatic-L-amino-acid decarboxylase (EC 4.1.1.105, 4.1.1.28), encoded by rsb:RS694_13250.
- 5-Hydroxykynurenine + H+ => 5-Hydroxykynurenamine + CO2 in the cytosol. 5-Hydroxykynurenamine decarboxy-lyase (EC 4.1.1.28), encoded by rsb:RS694_13250.
- 5-Hydroxy-L-tryptophan + H+ => Serotonin + CO2 in the cytosol. 5-Hydroxy-L-tryptophan decarboxy-lyase (EC 4.1.1.28), encoded by rsb:RS694_13250.
- Serotonin + Acetyl-CoA => N-Acetylserotonin + CoA + H+ in the cytosol. Acetyl-CoA:aralkylamine N-acetyltransferase (EC 2.3.1.87), encoded by smaf:D781_3274 or pek:FFJ24_003525.
- 2 3-Hydroxyanthranilate + 4 O2 => 2 O2- + Cinnavalininate + 2 H2O2 + 2 H+ in the cytosol. Hydorogen-peroxide:hydrogen-peroxide oxidoreductase (EC 1.11.1.21, 1.11.1.6), encoded by sof:NCTC11214_03408 or sof:NCTC11214_03761.